Gut microbiome atlas model msp_0245: beta-Alanine metabolism
Organism: Megasphaera massiliensis (metagenomic species pangenome msp_0245)
3 reactions.
The model file names no subsystems; reactions are grouped by the subsystem or pathway that their identifiers have in BiGG, VMH, KEGG or MetaCyc, so a group may be only a fragment of its pathway.

- H2O + NAD + 3-Aminopropanal => NADH + 2 H+ + beta-Alanine in the cytosol. beta-Aminopropion aldehyde:NAD+ oxidoreductase (EC 1.2.1.3), no gene assigned.
- ATP + beta-Alanine + Pantoate => PPi + AMP + PAN in the cytosol. (R)-Pantoate:beta-alanine ligase (AMP-forming) (EC 6.3.2.1), no gene assigned.
- Acrylyl-CoA + FADH2 => FAD + Propionyl-CoA in the cytosol. Propanoyl-CoA:(acceptor) 2,3-oxidoreductase (EC 1.3.99.3), no gene assigned.